Histidine metabolism in an organism or community that the file does not name
Subsystem of Aliivibrio_sp_A37_bc81_testmultiplegenomes (TheMEMOLab/SalmonMicrobialGenomeAtlas_SMGA), a genome-scale metabolic model of an organism or community that the file does not name. It holds 15 reactions and 13 genes.

1. ATP phosphoribosyltransferase, EC 2.4.2.17
   ATP + 5-Phospho-alpha-D-ribose 1-diphosphate -> Diphosphate + 1-(5-Phosphoribosyl)-ATP  (cytosol)
   Genes: Aliivibrio_sp._A37_bc81__testmultiplegenomes.RAST.CDS.424

2. phosphoribosyl-ATP pyrophosphatase, EC 3.6.1.31
   H2O + 1-(5-Phosphoribosyl)-ATP -> H+ + Diphosphate + 1-(5-Phosphoribosyl)-AMP  (cytosol)
   Genes: Aliivibrio_sp._A37_bc81__testmultiplegenomes.RAST.CDS.431

3. phosphoribosyl-AMP cyclohydrolase, EC 3.5.4.19
   H2O + 1-(5-Phosphoribosyl)-AMP -> 1-(5-Phosphoribosyl)-5-[(5-phosphoribosylamino)methylideneamino]imidazole-4-carboxamide  (cytosol)
   Genes: Aliivibrio_sp._A37_bc81__testmultiplegenomes.RAST.CDS.431

4. 1-(5-phosphoribosyl)-5-[(5-phosphoribosylamino)methylideneamino)imidazole-4-carboxamide isomerase, EC 5.3.1.16
   1-(5-Phosphoribosyl)-5-[(5-phosphoribosylamino)methylideneamino]imidazole-4-carboxamide <-> 5-[(5-phospho-1-deoxyribulos-1-ylamino)methylideneamino]-1-(5-phosphoribosyl)imidazole-4-carboxamide  (cytosol)
   Genes: Aliivibrio_sp._A37_bc81__testmultiplegenomes.RAST.CDS.429

5. Imidazole-glycerol-3-phosphate synthase, EC 2.4.2.-, 4.1.3.-, 4.3.2.
   L-glutamine + 5-[(5-phospho-1-deoxyribulos-1-ylamino)methylideneamino]-1-(5-phosphoribosyl)imidazole-4-carboxamide -> 5-Amino-1-(5-Phospho-D-ribosyl)imidazole-4-carboxamide + D-erythro-1-(Imidazol-4-yl)glycerol 3-phosphate + L-glutamate + H+  (cytosol)
   Genes: Aliivibrio_sp._A37_bc81__testmultiplegenomes.RAST.CDS.428 or Aliivibrio_sp._A37_bc81__testmultiplegenomes.RAST.CDS.430

6. imidazoleglycerol-phosphate dehydratase, EC 4.2.1.19
   D-erythro-1-(Imidazol-4-yl)glycerol 3-phosphate -> H2O + 3-(Imidazol-4-yl)-2-oxopropyl phosphate  (cytosol)
   Genes: Aliivibrio_sp._A37_bc81__testmultiplegenomes.RAST.CDS.427

7. Histidinol-phosphate aminotransferase (EC 2.6.1.9)
   2-Oxoglutarate + L-Histidinol phosphate <-> L-glutamate + 3-(Imidazol-4-yl)-2-oxopropyl phosphate  (cytosol)
   Genes: Aliivibrio_sp._A37_bc81__testmultiplegenomes.RAST.CDS.426

8. histidinol-phosphatase, EC 3.1.3.15
   H2O + L-Histidinol phosphate -> L-Histidinol + phosphate  (cytosol)
   Genes: Aliivibrio_sp._A37_bc81__testmultiplegenomes.RAST.CDS.427

9. L-histidinol:NAD+ oxidoreductase
   L-Histidinol + NAD+ <-> H+ + L-Histidinal + NADH  (cytosol)
   Genes: Aliivibrio_sp._A37_bc81__testmultiplegenomes.RAST.CDS.425

10. L-histidinal:NAD+ oxidoreductase
   H2O + L-Histidinal + NAD+ -> 2 H+ + L-histidine + NADH  (cytosol)
   Genes: Aliivibrio_sp._A37_bc81__testmultiplegenomes.RAST.CDS.425

11. Histidase
   L-histidine -> Ammonium + Urocanate  (cytosol)
   Genes: Aliivibrio_sp._A37_bc81__testmultiplegenomes.RAST.CDS.2952

12. Urocanase, EC 4.2.1.49
   H2O + Urocanate -> 4-Imidazolone-5-propanoate  (cytosol)
   Genes: Aliivibrio_sp._A37_bc81__testmultiplegenomes.RAST.CDS.2953

13. Imidazolonepropionase, EC 3.5.2, 3.5.2.7
   4-Imidazolone-5-propanoate + H2O -> N-Formimidoyl-L-glutamate + H+  (cytosol)
   Genes: Aliivibrio_sp._A37_bc81__testmultiplegenomes.RAST.CDS.2955

14. formimidoylglutamase, EC 3.5.3.8
   N-Formimidoyl-L-glutamate + H2O + H+ -> Formamide + L-glutamate  (cytosol)
   Genes: Aliivibrio_sp._A37_bc81__testmultiplegenomes.RAST.CDS.2954

15. Imidazole Acetaldeyde Dehydrogenase, EC 1.2.1.3
   H2O + imidazole-4-acetaldehyde + NAD+ -> 2 H+ + imidazol-4-ylacetate + NADH  (cytosol)
   Genes: Aliivibrio_sp._A37_bc81__testmultiplegenomes.RAST.CDS.1169